stachyose degradation in Escherichia albertii
Subsystem of Escherichia_albertii_Metacyc (JunGeng/Microbiota-D3), a genome-scale metabolic model of Escherichia albertii. It holds 4 reactions and 5 genes.

1. galactokinase (GALACTOKIN-RXN), EC 2.7.1.6
   alpha-D-galactopyranose + ATP ⇌ ADP + alpha-D-galactose 1-phosphate + H+  (system)
   Genes: WP_113622847.1

2. galactose-1-phosphate uridylyltransferase;galactose 1-phosphate uridyl transferase;UDP-glucose:alpha-D-galactose-1-phosphate uridylyltransferase (GALACTURIDYLYLTRANS-RXN), EC 2.7.7.12
   UDP-alpha-D-glucose + alpha-D-galactose 1-phosphate ⇌ UDP-alpha-D-galactose + alpha-D-glucopyranose 1-phosphate  (system)
   Genes: galT

3. UDP-glucose 4-epimerase;UDP-galactose 4-epimerase;UDP-D-glucose/UDP-D-galactose 4-epimerase;UDP-glucose-4-epimerase (UDPGLUCEPIM-RXN), EC 5.1.3.2
   UDP-alpha-D-glucose ⇌ UDP-alpha-D-galactose  (system)
   Genes: WP_044710111.1

4. UTP-glucose-1-phosphate uridylyltransferase;UTP--glucose-1-phosphate uridylyltransferase;UDP-glucose pyrophosphorylase;UTPmdashglucose-1-phosphate uridylyltransferase;UTP:glucose-1-phosphate uridylyltransferase;UDP-galactose/glucose pyrophosphorylase;UDP-D-glucose pyrophosphorylase (GLUC1PURIDYLTRANS-RXN), EC 2.7.7.64, 2.7.7.9
   alpha-D-glucopyranose 1-phosphate + H+ + UTP ⇌ UDP-alpha-D-glucose + diphosphate  (system)
   Genes: WP_000183060.1 or WP_059253246.1
   Evidence: PMID 16829585

Genes: WP_000183060.1, WP_059253246.1, galT, WP_113622847.1, WP_044710111.1